# Cardiolipin Biosynthesis CL(10:0/i-16:0/17:0/18:2(9Z,11Z)) (SMP0181661, PW183353)

Organism: Homo sapiens
Category: Metabolic

## Summary
Cardiolipin (CL) is an important component of the inner mitochondrial membrane where it constitutes about 20% of the total lipid composition. It is essential for the optimal function of numerous enzymes that are involved in mitochondrial energy metabolism (Wikipedia). Cardiolipin biosynthesis occurs mainly in the mitochondria, but there also exists an alternative synthesis route for CDP-diacylglycerol that takes place in the endoplasmic reticulum. This second route may supplement this pathway. All membrane-localized enzymes are coloured dark green in the image. First, dihydroxyacetone phosphate (or glycerone phosphate) from glycolysis is used by the cytosolic enzyme glycerol-3-phosphate dehydrogenase [NAD(+)] to synthesize sn-glycerol 3-phosphate. Second, the mitochondrial outer membrane enzyme glycerol-3-phosphate acyltransferase esterifies an acyl-group to the sn-1 position of sn-glycerol 3-phosphate to form 1-acyl-sn-glycerol 3-phosphate (lysophosphatidic acid or LPA). Third, the enzyme 1-acyl-sn-glycerol-3-phosphate acyltransferase converts LPA into phosphatidic acid (PA or 1,2-diacyl-sn-glycerol 3-phosphate) by esterifying an acyl-group to the sn-2 position of the glycerol backbone. PA is then transferred to the inner mitochondrial membrane to continue cardiolipin synthesis. Fourth, magnesium-dependent phosphatidate cytidylyltransferase catalyzes the conversion of PA into CDP-diacylglycerol. Fifth, CDP-diacylglycerol--glycerol-3-phosphate 3-phosphatidyltransferase synthesizes phosphatidylglycerophosphate (PGP). Sixth, phosphatidylglycerophosphatase and protein-tyrosine phosphatase dephosphorylates PGP to form phosphatidylglycerol (PG). Last, cardiolipin synthase catalyzes the synthesis of cardiolipin by transferring a phosphatidyl group from a second CDP-diacylglycerol to PG. It requires a divalent metal cation cofactor.

## References
PMID 16678169, PMID 21173190, PMID 22409430, PMID 16460752, PMID 24549054, PMID 7772607, PMID 14702039, PMID 17974005